GCA_900200035.1 (dienerlab/2026_strain_course): tetrapyrrole biosynthesis I (from glutamate)
Organism: an organism or community that the file does not name
6 reactions and 6 genes.

- 2 5-Aminolevulinate -> 2 H2O + H+ + Porphobilinogen in the cytosol. 5-aminolevulinate hydro-lyase (adding 5-aminolevulinate and cyclizing; porphobilinogen-forming) (EC 4.2.1.24), encoded by FZTC01000015_1_143.
- H2O + 4 Porphobilinogen -> 4 NH3 + Hydroxymethylbilane in the cytosol. porphobilinogen:(4-[2-carboxyethyl]-3-[carboxymethyl]pyrrol-2-yl)methyltransferase (hydrolysing) (EC 2.5.1.61), encoded by FZTC01000007_1_45.
- Hydroxymethylbilane <-> H2O + UroporphyrinogenIII in the cytosol. Hydroxymethylbilane hydro-lyase(cyclizing) (EC 4.2.1.75), encoded by FZTC01000007_1_44.
- 5-Aminolevulinate <-> L-Glutamate1-semialdehyde in the cytosol. (S)-4-Amino-5-oxopentanoate 4,5-aminomutase (EC 5.4.3.8), encoded by FZTC01000014_1_322.
- H+ + NADPH + L-Glutamyl-tRNA-Glu -> NADP + L-Glutamate1-semialdehyde + tRNA-Glu in the cytosol. L-glutamate-semialdehyde: NADP+ oxidoreductase(L-glutamyl-tRNA(Glu)-forming) (EC 1.2.1.70), encoded by FZTC01000020_1_27.
- ATP + L-Glutamate + tRNA-Glu -> PPi + H+ + AMP + L-Glutamyl-tRNA-Glu in the cytosol. L-Glutamate:tRNA(Glu) ligase (AMP-forming) (EC 6.1.1.17), encoded by FZTC01000022_1_278.

Genes: FZTC01000015_1_143, FZTC01000007_1_45, FZTC01000014_1_322, FZTC01000007_1_44, FZTC01000020_1_27, FZTC01000022_1_278